reductive TCA cycle II in an organism or community that the file does not name
Subsystem of 4_gapfilling_aucome (AuReMe/MeneVal), a genome-scale metabolic model of an organism or community that the file does not name. It holds 8 reactions and 21 genes.

reaction | equation | compartment | EC | gene rule | PMID
Aconitate hydratase 2 | citrate <=> cis-aconitate + H2O | cytosol | - | (c0848) or (c1745) or (c0147) | -
cis-aconitate hydratase | cis-aconitate + H2O <=> D-threo-isocitrate | cytosol | - | (c0848) or (c1745) or (c0147) | -
Fumarate hydratase class II | (S)-malate <=> H2O + fumarate | cytosol | - | (c2003) or (c2004) or (c5127) | -
Fumarate reductase 13 kDa hydrophobic protein | a menaquinol + fumarate <=> a menaquinone + succinate | cytosol | - | (c5241) or (c5239) or (c5240) or (c5242) | -
Succinyl-CoA synthetase | succinate + coenzyme A + ATP <=> succinyl-CoA + ADP + phosphate | cytosol | - | (c0806) or (c0805) or (c5036) or (c5037) or (c5037 and c0806) | -
NAD-dependent malic enzyme | (S)-malate + NAD+ <=> oxaloacetate + NADH + H+ | cytosol | - | (c2751) or (c0885) or (c4396) or (c1912) or (c3991) | -
(3S)-Citryl-CoA oxaloacetate-lyase | (3S)-citryl-CoA <=> acetyl-CoA + oxaloacetate | cytosol | - | c0706 | -
pyruvate oxidoreductase | 2 an oxidized ferredoxin [iron-sulfur] cluster + pyruvate + coenzyme A <=> acetyl-CoA + CO2 + 2 a reduced ferredoxin [iron-sulfur] cluster + H+ | cytosol | - | c1127 | -